Pathway: Metabolic pathways - Kosakonia sp. SMBL-WEM22 (part 3 of 9)
KEGG pathway kob01100
Organism: Kosakonia sp. SMBL-WEM22 (Prokaryotes > Bacteria > Enterobacteria > Kosakonia)
Derived from the reference map by orthology, which does not show that the pathway is active here.

## Menaquinone biosynthesis, chorismate (+ polyprenyl-PP) => menaquinol (module M00116, complete in this genome)
(1) Chorismate <=> Isochorismate (R01717, EC 5.4.4.2). Catalysed by isochorismate synthase: entC (HF650_06665); menaquinone-specific isochorismate synthase: menF (HF650_16100).
(2) Isochorismate <=> 2-Succinyl-5-enolpyruvyl-6-hydroxy-3-cyclohexene-1-carboxylate. Isochorismate + 2-Oxoglutarate <=> 2-Succinyl-5-enolpyruvyl-6-hydroxy-3-cyclohexene-1-carboxylate + CO2 (R08165, EC 2.2.1.9). Catalysed by 2-succinyl-5-enolpyruvyl-6-hydroxy-3-cyclohexene-1-carboxylate synthase: menD (HF650_16095).
(3) 2-Succinyl-5-enolpyruvyl-6-hydroxy-3-cyclohexene-1-carboxylate <=> (1R,6R)-6-Hydroxy-2-succinylcyclohexa-2,4-diene-1-carboxylate. 2-Succinyl-5-enolpyruvyl-6-hydroxy-3-cyclohexene-1-carboxylate <=> (1R,6R)-6-Hydroxy-2-succinylcyclohexa-2,4-diene-1-carboxylate + Pyruvate (R08166, EC 4.2.99.20). Catalysed by 2-succinyl-6-hydroxy-2,4-cyclohexadiene-1-carboxylate synthase: menH (HF650_16090).
(4) (1R,6R)-6-Hydroxy-2-succinylcyclohexa-2,4-diene-1-carboxylate <=> 2-Succinylbenzoate. 2-Succinylbenzoate + H2O <=> (1R,6R)-6-Hydroxy-2-succinylcyclohexa-2,4-diene-1-carboxylate (R04031, EC 4.2.1.113). Catalysed by o-succinylbenzoate synthase: menC (HF650_16080).
(5) 2-Succinylbenzoate <=> 2-Succinylbenzoyl-CoA. ATP + 2-Succinylbenzoate + CoA <=> AMP + Diphosphate + 2-Succinylbenzoyl-CoA (R04030, EC 6.2.1.26). Catalysed by o-succinylbenzoate---CoA ligase: menE (HF650_16075).
(6) 2-Succinylbenzoyl-CoA <=> 1,4-Dihydroxy-2-naphthoyl-CoA. 2-Succinylbenzoyl-CoA <=> 1,4-Dihydroxy-2-naphthoyl-CoA + H2O (R07263, EC 4.1.3.36). Catalysed by naphthoate synthase: menB (HF650_16085).
(7) 1,4-Dihydroxy-2-naphthoyl-CoA <=> 1,4-Dihydroxy-2-naphthoate. 1,4-Dihydroxy-2-naphthoyl-CoA + H2O <=> 1,4-Dihydroxy-2-naphthoate + CoA (R07262, EC 3.1.2.28). Catalysed by 1,4-dihydroxy-2-naphthoyl-CoA hydrolase: menI (HF650_10380).
(8) 1,4-Dihydroxy-2-naphthoate + all-trans-Polyprenyl diphosphate <=> Demethylmenaquinol. all-trans-Polyprenyl diphosphate + 1,4-Dihydroxy-2-naphthoate <=> Demethylmenaquinol + Diphosphate + CO2 (R10757, EC 2.5.1.74). Catalysed by 1,4-dihydroxy-2-naphthoate polyprenyltransferase: menA (HF650_23735).
(9) Demethylmenaquinol <=> Menaquinol. Demethylmenaquinol + S-Adenosyl-L-methionine <=> Menaquinol + S-Adenosyl-L-homocysteine (R09736, EC 2.1.1.163). Catalysed by demethylmenaquinone methyltransferase / 2-methoxy-6-polyprenyl-1,4-benzoquinol methylase: ubiE (HF650_23215).

## Ubiquinone biosynthesis, prokaryotes, chorismate (+ polyprenyl-PP) => ubiquinol (module M00117, complete in this genome)
(1) Chorismate <=> 4-Hydroxybenzoate. 4-Hydroxybenzoate + Pyruvate <=> Chorismate (R01302, EC 4.1.3.40). Catalysed by chorismate lyase: ubiC (HF650_22740).
(2) 4-Hydroxybenzoate + all-trans-Polyprenyl diphosphate <=> 4-Hydroxy-3-polyprenylbenzoate. all-trans-Polyprenyl diphosphate + 4-Hydroxybenzoate <=> 4-Hydroxy-3-polyprenylbenzoate + Diphosphate (R05000, EC 2.5.1.39). Catalysed by 4-hydroxybenzoate polyprenyltransferase: ubiA (HF650_22735).
(3) 4-Hydroxy-3-polyprenylbenzoate <=> 2-Polyprenylphenol. 2-Polyprenylphenol + CO2 <=> 4-Hydroxy-3-polyprenylbenzoate (R04985, EC 4.1.1.98). Catalysed by 4-hydroxy-3-polyprenylbenzoate decarboxylase: ubiD (HF650_23175); flavin prenyltransferase: HF650_16305.
(4) 2-Polyprenylphenol <=> 2-Polyprenyl-6-hydroxyphenol. 2-Polyprenylphenol + NADPH + H+ + Oxygen <=> 2-Polyprenyl-6-hydroxyphenol + NADP+ + H2O (R08768, EC 1.14.13.240). Catalysed by 2-polyprenylphenol 6-hydroxylase: ubiI (HF650_19945).
(5) 2-Polyprenyl-6-hydroxyphenol <=> 2-Polyprenyl-6-methoxyphenol. 2-Polyprenyl-6-hydroxyphenol + S-Adenosyl-L-methionine <=> 2-Polyprenyl-6-methoxyphenol + S-Adenosyl-L-homocysteine (R08769, EC 2.1.1.222). Catalysed by 2-polyprenyl-6-hydroxyphenyl methylase / 3-demethylubiquinone-9 3-methyltransferase: ubiG (HF650_16015).
(6) 2-Polyprenyl-6-methoxyphenol <=> 2-Methoxy-6-all-trans-polyprenyl-1,4-benzoquinol. 2-Polyprenyl-6-methoxyphenol + Oxygen <=> 2-Methoxy-6-all-trans-polyprenyl-1,4-benzoquinol + H2O (R12658, EC 1.14.13.-). Catalysed by 2-octaprenyl-6-methoxyphenol hydroxylase: ubiH (HF650_19950).
(7) 2-Methoxy-6-all-trans-polyprenyl-1,4-benzoquinol <=> 5-Methoxy-2-methyl-3-(all-trans-polyprenyl)benzene-1,4-diol. S-Adenosyl-L-methionine + 2-Methoxy-6-all-trans-polyprenyl-1,4-benzoquinol <=> S-Adenosyl-L-homocysteine + 5-Methoxy-2-methyl-3-(all-trans-polyprenyl)benzene-1,4-diol (R09737, EC 2.1.1.201). Catalysed by demethylmenaquinone methyltransferase / 2-methoxy-6-polyprenyl-1,4-benzoquinol methylase: ubiE.
(8) 5-Methoxy-2-methyl-3-(all-trans-polyprenyl)benzene-1,4-diol <=> 3-Demethylubiquinol. 5-Methoxy-2-methyl-3-(all-trans-polyprenyl)benzene-1,4-diol + Reduced acceptor + Oxygen <=> 3-Demethylubiquinol + Acceptor + H2O (R12067, EC 1.14.99.60). Catalysed by 3-demethoxyubiquinol 3-hydroxylase: ubiF (HF650_07110).
(9) 3-Demethylubiquinol <=> Ubiquinol. S-Adenosyl-L-methionine + 3-Demethylubiquinol <=> S-Adenosyl-L-homocysteine + Ubiquinol (R12657, EC 2.1.1.64). Catalysed by 2-polyprenyl-6-hydroxyphenyl methylase / 3-demethylubiquinone-9 3-methyltransferase: ubiG.

## C5 isoprenoid biosynthesis, non-mevalonate pathway (module M00096, complete in this genome)
(1) D-Glyceraldehyde 3-phosphate + Pyruvate <=> 1-Deoxy-D-xylulose 5-phosphate. Pyruvate + D-Glyceraldehyde 3-phosphate <=> 1-Deoxy-D-xylulose 5-phosphate + CO2 (R05636, EC 2.2.1.7). Catalysed by 1-deoxy-D-xylulose-5-phosphate synthase: dxs (HF650_05630).
(2) 1-Deoxy-D-xylulose 5-phosphate <=> 2-C-Methyl-D-erythritol 4-phosphate. 2-C-Methyl-D-erythritol 4-phosphate + NADP+ <=> 1-Deoxy-D-xylulose 5-phosphate + NADPH + H+ (R05688, EC 1.1.1.267). Catalysed by 1-deoxy-D-xylulose-5-phosphate reductoisomerase: ispC (HF650_04605).
(3) 2-C-Methyl-D-erythritol 4-phosphate <=> 4-(Cytidine 5'-diphospho)-2-C-methyl-D-erythritol. 2-C-Methyl-D-erythritol 4-phosphate + CTP <=> 4-(Cytidine 5'-diphospho)-2-C-methyl-D-erythritol + Diphosphate (R05633, EC 2.7.7.60). Catalysed by 2-C-methyl-D-erythritol 4-phosphate cytidylyltransferase: ispD (HF650_19340).
(4) 4-(Cytidine 5'-diphospho)-2-C-methyl-D-erythritol <=> 2-Phospho-4-(cytidine 5'-diphospho)-2-C-methyl-D-erythritol. 4-(Cytidine 5'-diphospho)-2-C-methyl-D-erythritol + ATP <=> 2-Phospho-4-(cytidine 5'-diphospho)-2-C-methyl-D-erythritol + ADP (R05634, EC 2.7.1.148). Catalysed by 4-diphosphocytidyl-2-C-methyl-D-erythritol kinase: ispE (HF650_12525).
(5) 2-Phospho-4-(cytidine 5'-diphospho)-2-C-methyl-D-erythritol <=> 2-C-Methyl-D-erythritol 2,4-cyclodiphosphate. 2-Phospho-4-(cytidine 5'-diphospho)-2-C-methyl-D-erythritol <=> 2-C-Methyl-D-erythritol 2,4-cyclodiphosphate + CMP (R05637, EC 4.6.1.12). Catalysed by 2-C-methyl-D-erythritol 2,4-cyclodiphosphate synthase: ispF (HF650_19335).
(6) 2-C-Methyl-D-erythritol 2,4-cyclodiphosphate <=> 1-Hydroxy-2-methyl-2-butenyl 4-diphosphate. 2-C-Methyl-D-erythritol 2,4-cyclodiphosphate + 2 Reduced ferredoxin <=> 1-Hydroxy-2-methyl-2-butenyl 4-diphosphate + H2O + 2 Oxidized ferredoxin (R08689, EC 1.17.7.1). Catalysed by (E)-4-hydroxy-3-methylbut-2-enyl-diphosphate synthase: ispG (HF650_17570). Alternatively: 1-Hydroxy-2-methyl-2-butenyl 4-diphosphate + H2O + Oxidized flavodoxin <=> 2-C-Methyl-D-erythritol 2,4-cyclodiphosphate + Reduced flavodoxin (R10859, EC 1.17.7.3). Catalysed by (E)-4-hydroxy-3-methylbut-2-enyl-diphosphate synthase: ispG.
(7) 1-Hydroxy-2-methyl-2-butenyl 4-diphosphate <=> Isopentenyl diphosphate. 1-Hydroxy-2-methyl-2-butenyl 4-diphosphate + 2 Reduced ferredoxin + 2 H+ <=> Isopentenyl diphosphate + 2 Oxidized ferredoxin + H2O (R05884, EC 1.17.7.4). Catalysed by 4-hydroxy-3-methylbut-2-en-1-yl diphosphate reductase: ispH (HF650_03985).
(8) Isopentenyl diphosphate <=> Dimethylallyl diphosphate (R01123, EC 5.3.3.2). Catalysed by isopentenyl-diphosphate Delta-isomerase: HF650_09525.

## Thiamine biosynthesis, prokaryotes, AIR (+ DXP/tyrosine) => TMP/TPP (module M00127, complete in this genome)
(1) Sulfur-carrier protein <=> Adenylyl-[sulfur-carrier protein]. Sulfur-carrier protein + ATP <=> Adenylyl-[sulfur-carrier protein] + Diphosphate (R07459, EC 2.7.7.73). Catalysed by sulfur carrier protein ThiS adenylyltransferase: HF650_22995.
(2) Adenylyl-[sulfur-carrier protein] <=> Thiocarboxy-[sulfur-carrier protein]. [Enzyme]-S-sulfanylcysteine + Adenylyl-[sulfur-carrier protein] + Reduced acceptor <=> AMP + Thiocarboxy-[sulfur-carrier protein] + [Enzyme]-cysteine + Acceptor (R07461, EC 2.8.1.4). Catalysed by tRNA uracil 4-sulfurtransferase: thiI (HF650_05645).
(3) New starting compound: L-Tyrosine <=> Iminoglycine. L-Tyrosine + S-Adenosyl-L-methionine + Reduced acceptor <=> Iminoglycine + 4-Cresol + 5'-Deoxyadenosine + L-Methionine + Acceptor (R10246, EC 4.1.99.19). Catalysed by 2-iminoacetate synthase: thiH (HF650_23010).
(4) 1-Deoxy-D-xylulose 5-phosphate + Iminoglycine + Thiocarboxy-[sulfur-carrier protein] <=> 2-[(2R,5Z)-2-Carboxy-4-methylthiazol-5(2H)-ylidene]ethyl phosphate. 1-Deoxy-D-xylulose 5-phosphate + Iminoglycine + Thiocarboxy-[sulfur-carrier protein] <=> 2-[(2R,5Z)-2-Carboxy-4-methylthiazol-5(2H)-ylidene]ethyl phosphate + Sulfur-carrier protein + 2 H2O (R10247, EC 2.8.1.10). Catalysed by thiazole synthase: thiG (HF650_23005).
(5) 2-[(2R,5Z)-2-Carboxy-4-methylthiazol-5(2H)-ylidene]ethyl phosphate <=> 2-(2-Carboxy-4-methylthiazol-5-yl)ethyl phosphate. Reaction R09977. No gene is listed for this step.
(6) New starting compound: Aminoimidazole ribotide <=> 4-Amino-2-methyl-5-(phosphooxymethyl)pyrimidine. Aminoimidazole ribotide + S-Adenosyl-L-methionine <=> 4-Amino-2-methyl-5-(phosphooxymethyl)pyrimidine + 5'-Deoxyadenosine + L-Methionine + Formate + CO (R03472, EC 4.1.99.17). Catalysed by phosphomethylpyrimidine synthase: thiC (HF650_22985).
(7) 4-Amino-2-methyl-5-(phosphooxymethyl)pyrimidine <=> 4-Amino-5-hydroxymethyl-2-methylpyrimidine diphosphate. ATP + 4-Amino-2-methyl-5-(phosphooxymethyl)pyrimidine <=> ADP + 4-Amino-5-hydroxymethyl-2-methylpyrimidine diphosphate (R04509, EC 2.7.4.7). Catalysed by hydroxymethylpyrimidine/phosphomethylpyrimidine kinase: thiD (HF650_15500).
(8) 4-Amino-5-hydroxymethyl-2-methylpyrimidine diphosphate + 2-(2-Carboxy-4-methylthiazol-5-yl)ethyl phosphate <=> Thiamin monophosphate. 4-Amino-5-hydroxymethyl-2-methylpyrimidine diphosphate + 2-(2-Carboxy-4-methylthiazol-5-yl)ethyl phosphate <=> Thiamin monophosphate + Diphosphate + CO2 (R10712, EC 2.5.1.3). Catalysed by thiamine-phosphate pyrophosphorylase: thiE (HF650_22990).
(9) Thiamin monophosphate <=> Thiamin diphosphate. ATP + Thiamin monophosphate <=> ADP + Thiamin diphosphate (R00617, EC 2.7.4.16). Catalysed by thiamine-monophosphate kinase: thiL (HF650_05615).

## Deoxyribonucleotide biosynthesis, ADP/GDP/CDP/UDP => dATP/dGTP/dCTP/dUTP (module M00053, complete in this genome)
(1) ADP <=> dADP. dADP + Thioredoxin disulfide + H2O <=> Thioredoxin + ADP (R02017, EC 1.17.4.1). Catalysed by ribonucleoside-diphosphate reductase alpha chain: nrdA (HF650_16020), nrdE (HF650_18760); ribonucleoside-diphosphate reductase beta chain: nrdB (HF650_16025), nrdF (HF650_18765).
(2) dADP <=> dATP. ATP + dADP <=> ADP + dATP (R01137, EC 2.7.4.6). Catalysed by nucleoside-diphosphate kinase: ndk (HF650_17585).
(3) New starting compound: GDP <=> dGDP. dGDP + Thioredoxin disulfide + H2O <=> GDP + Thioredoxin (R02019, EC 1.17.4.1). Catalysed by ribonucleoside-diphosphate reductase alpha chain: nrdA, nrdE; ribonucleoside-diphosphate reductase beta chain: nrdB, nrdF.
(4) dGDP <=> dGTP. ATP + dGDP <=> ADP + dGTP (R01857, EC 2.7.4.6). Catalysed by nucleoside-diphosphate kinase: ndk.
(5) New starting compound: CDP <=> dCDP. dCDP + Thioredoxin disulfide + H2O <=> Thioredoxin + CDP (R02024, EC 1.17.4.1). Catalysed by ribonucleoside-diphosphate reductase alpha chain: nrdA, nrdE; ribonucleoside-diphosphate reductase beta chain: nrdB, nrdF.
(6) dCDP <=> dCTP. ATP + dCDP <=> ADP + dCTP (R02326, EC 2.7.4.6). Catalysed by nucleoside-diphosphate kinase: ndk.
(7) New starting compound: UDP <=> dUDP. dUDP + Thioredoxin disulfide + H2O <=> Thioredoxin + UDP (R02018, EC 1.17.4.1). Catalysed by ribonucleoside-diphosphate reductase alpha chain: nrdA, nrdE; ribonucleoside-diphosphate reductase beta chain: nrdB, nrdF.
(8) dUDP <=> dUTP. ATP + dUDP <=> ADP + dUTP (R02331, EC 2.7.4.6). Catalysed by nucleoside-diphosphate kinase: ndk.

## Gluconeogenesis, oxaloacetate => fructose-6P (module M00003, complete in this genome)
(1) Oxaloacetate <=> Phosphoenolpyruvate. ATP + Oxaloacetate <=> ADP + Phosphoenolpyruvate + CO2 (R00341, EC 4.1.1.49). Catalysed by phosphoenolpyruvate carboxykinase (ATP): pckA (HF650_22060).
(2) Phosphoenolpyruvate <=> 2-Phospho-D-glycerate. Reaction R00658 (eno), as in step 9 of module M00001.
(3) 2-Phospho-D-glycerate <=> 3-Phospho-D-glycerate. Reaction R01518 (gpmA, gpmM, gpmB), as in step 8 of module M00001.
(4) 3-Phospho-D-glycerate <=> 3-Phospho-D-glyceroyl phosphate. Reaction R01512 (pgk), as in step 7 of module M00001.
(5) 3-Phospho-D-glyceroyl phosphate <=> D-Glyceraldehyde 3-phosphate. Reaction R01061 (gapA, gap), as in step 6 of module M00001.
(6) D-Glyceraldehyde 3-phosphate <=> Glycerone phosphate. Reaction R01015 (tpiA), as in step 5 of module M00001.
(7) Glycerone phosphate + D-Glyceraldehyde 3-phosphate <=> D-Fructose 1,6-bisphosphate. Reaction R01068 (HF650_01875, fbaA), as in step 4 of module M00001.
(8) D-Fructose 1,6-bisphosphate <=> D-Fructose 6-phosphate. D-Fructose 1,6-bisphosphate + H2O <=> D-Fructose 6-phosphate + Orthophosphate (R00762, EC 3.1.3.11). Catalysed by fructose-1,6-bisphosphatase II: glpX (HF650_23760); fructose-1,6-bisphosphatase I: fbp (HF650_02940).

## Siroheme biosynthesis, glutamyl-tRNA => siroheme (module M00846, complete in this genome)
(1) L-Glutamyl-tRNA(Glu) <=> (S)-4-Amino-5-oxopentanoate. Reaction R04109 (hemA), as in step 2 of module M00121.
(2) (S)-4-Amino-5-oxopentanoate <=> 5-Aminolevulinate. Reaction R02272 (hemL), as in step 3 of module M00121.
(3) 5-Aminolevulinate <=> Porphobilinogen. Reaction R00036 (hemB), as in step 4 of module M00121.
(4) Porphobilinogen <=> Hydroxymethylbilane. Reaction R00084 (hemC), as in step 5 of module M00121.
(5) Hydroxymethylbilane <=> Uroporphyrinogen III. Reaction R03165 (hemD), as in step 6 of module M00121.
(6) Uroporphyrinogen III <=> Precorrin 2. 2 S-Adenosyl-L-methionine + Uroporphyrinogen III <=> 2 S-Adenosyl-L-homocysteine + Precorrin 2 (R03194, EC 2.1.1.107). Catalysed by uroporphyrin-III C-methyltransferase / precorrin-2 dehydrogenase / sirohydrochlorin ferrochelatase: cobA (HF650_19370), cobA (HF650_21965); uroporphyrin-III C-methyltransferase: hemX (HF650_23375).
(7) Precorrin 2 <=> Sirohydrochlorin. Precorrin 2 + NAD+ <=> Sirohydrochlorin + NADH + H+ (R03947, EC 1.3.1.76). Catalysed by uroporphyrin-III C-methyltransferase / precorrin-2 dehydrogenase / sirohydrochlorin ferrochelatase: cobA.
(8) Sirohydrochlorin <=> Siroheme. Siroheme + 2 H+ <=> Fe2+ + Sirohydrochlorin (R02864, EC 4.99.1.4). Catalysed by uroporphyrin-III C-methyltransferase / precorrin-2 dehydrogenase / sirohydrochlorin ferrochelatase: cobA.

## Ubiquinone biosynthesis, O2-independent, prokaryotes, chorismate (+ polyprenyl-PP) => ubiquinol (module M00989, complete in this genome)
(1) Chorismate <=> 4-Hydroxybenzoate. Reaction R01302 (ubiC), as in step 1 of module M00117.
(2) 4-Hydroxybenzoate + all-trans-Polyprenyl diphosphate <=> 4-Hydroxy-3-polyprenylbenzoate. Reaction R05000 (ubiA), as in step 2 of module M00117.
(3) 4-Hydroxy-3-polyprenylbenzoate <=> 2-Polyprenylphenol. Reaction R04985 (ubiD, HF650_16305), as in step 3 of module M00117.
(4) 2-Polyprenylphenol <=> 2-Polyprenyl-6-hydroxyphenol. 2-Polyprenylphenol + Prephenate + Acceptor <=> 2-Polyprenyl-6-hydroxyphenol + Phenylpyruvate + CO2 + Reduced acceptor (R13439, EC 1.97.1.15). Catalysed by 2-(all-trans-polyprenyl)phenol 6-hydroxylase (prephenate) UbiU: HF650_21040; 2-(all-trans-polyprenyl)phenol 6-hydroxylase (prephenate) UbiV: HF650_21045.
(5) 2-Polyprenyl-6-hydroxyphenol <=> 2-Polyprenyl-6-methoxyphenol. Reaction R08769 (ubiG), as in step 5 of module M00117.
(6) 2-Polyprenyl-6-methoxyphenol <=> 2-Methoxy-6-all-trans-polyprenyl-1,4-benzoquinol. 2-Polyprenyl-6-methoxyphenol + Prephenate + Acceptor <=> 2-Methoxy-6-all-trans-polyprenyl-1,4-benzoquinol + Phenylpyruvate + CO2 + Reduced acceptor (R13440, EC 1.97.1.15). Catalysed by 2-(all-trans-polyprenyl)phenol 6-hydroxylase (prephenate) UbiU: HF650_21040; 2-(all-trans-polyprenyl)phenol 6-hydroxylase (prephenate) UbiV: HF650_21045.
(7) 2-Methoxy-6-all-trans-polyprenyl-1,4-benzoquinol <=> 5-Methoxy-2-methyl-3-(all-trans-polyprenyl)benzene-1,4-diol. Reaction R09737 (ubiE), as in step 7 of module M00117.
(8) 5-Methoxy-2-methyl-3-(all-trans-polyprenyl)benzene-1,4-diol <=> 3-Demethylubiquinol. 5-Methoxy-2-methyl-3-(all-trans-polyprenyl)benzene-1,4-diol + Prephenate + Acceptor <=> 3-Demethylubiquinol + Phenylpyruvate + CO2 + Reduced acceptor (R13441, EC 1.97.1.15). Catalysed by 2-(all-trans-polyprenyl)phenol 6-hydroxylase (prephenate) UbiU: HF650_21040; 2-(all-trans-polyprenyl)phenol 6-hydroxylase (prephenate) UbiV: HF650_21045.
(9) 3-Demethylubiquinol <=> Ubiquinol. Reaction R12657 (ubiG), as in step 9 of module M00117.

## PreQ1 biosynthesis, GTP => 7-Aminomethyl-7-deazaguanine (module M00988, complete in this genome)
(1) GTP <=> Formamidopyrimidine nucleoside triphosphate. Reaction R00428 (folE), as in step 1 of module M00126.
(2) Formamidopyrimidine nucleoside triphosphate <=> 2,5-Diaminopyrimidine nucleoside triphosphate. Reaction R05046 (folE), as in step 2 of module M00126.
(3) 2,5-Diaminopyrimidine nucleoside triphosphate <=> 2,5-Diamino-6-(5'-triphosphoryl-3',4'-trihydroxy-2'-oxopentyl)-amino-4-oxopyrimidine. Reaction R05048 (folE), as in step 3 of module M00126.
(4) 2,5-Diamino-6-(5'-triphosphoryl-3',4'-trihydroxy-2'-oxopentyl)-amino-4-oxopyrimidine <=> 7,8-Dihydroneopterin 3'-triphosphate. Reaction R04639 (folE), as in step 4 of module M00126.
(5) 7,8-Dihydroneopterin 3'-triphosphate <=> 6-Carboxy-5,6,7,8-tetrahydropterin. 7,8-Dihydroneopterin 3'-triphosphate + H2O <=> 6-Carboxy-5,6,7,8-tetrahydropterin + Acetaldehyde + Triphosphate (R09959, EC 4.1.2.50). Catalysed by 6-pyruvoyltetrahydropterin/6-carboxytetrahydropterin synthase: queD (HF650_04980).
(6) 6-Carboxy-5,6,7,8-tetrahydropterin <=> 7-Carboxy-7-carbaguanine. 6-Carboxy-5,6,7,8-tetrahydropterin <=> 7-Carboxy-7-carbaguanine + Ammonia (R10002, EC 4.3.99.3). Catalysed by 7-carboxy-7-deazaguanine synthase: queE (HF650_04975).
(7) 7-Carboxy-7-carbaguanine <=> 7-Cyano-7-carbaguanine. 2 ATP + Ammonia + 7-Carboxy-7-carbaguanine <=> 2 AMP + 2 Diphosphate + 7-Cyano-7-carbaguanine (R09978, EC 6.3.4.20). Catalysed by 7-cyano-7-deazaguanine synthase: queC (HF650_05750).
(8) 7-Cyano-7-carbaguanine <=> 7-Aminomethyl-7-carbaguanine. 7-Aminomethyl-7-carbaguanine + 2 NADP+ <=> 7-Cyano-7-carbaguanine + 2 NADPH + 2 H+ (R07605, EC 1.7.1.13). Catalysed by 7-cyano-7-deazaguanine reductase: queF (HF650_04870).

## Shikimate pathway, phosphoenolpyruvate + erythrose-4P => chorismate (module M00022, complete in this genome)
(1) Phosphoenolpyruvate + D-Erythrose 4-phosphate <=> 2-Dehydro-3-deoxy-D-arabino-heptonate 7-phosphate. Phosphoenolpyruvate + D-Erythrose 4-phosphate + H2O <=> 2-Dehydro-3-deoxy-D-arabino-heptonate 7-phosphate + Orthophosphate (R01826, EC 2.5.1.54). Catalysed by 3-deoxy-7-phosphoheptulonate synthase: aroG (HF650_07450), aroH (HF650_10340), aroF (HF650_17945).
(2) 2-Dehydro-3-deoxy-D-arabino-heptonate 7-phosphate <=> 3-Dehydroquinate. 2-Dehydro-3-deoxy-D-arabino-heptonate 7-phosphate <=> 3-Dehydroquinate + Orthophosphate (R03083, EC 4.2.3.4). Catalysed by 3-dehydroquinate synthase: aroB (HF650_21995).
(3) 3-Dehydroquinate <=> 3-Dehydroshikimate. 3-Dehydroquinate <=> 3-Dehydroshikimate + H2O (R03084, EC 4.2.1.10). Catalysed by 3-dehydroquinate dehydratase II: aroQ (HF650_21465).
(4) 3-Dehydroshikimate <=> Shikimate. Shikimate + NADP+ <=> 3-Dehydroshikimate + NADPH + H+ (R02413, EC 1.1.1.25). Catalysed by shikimate dehydrogenase: aroE (HF650_21585).
(5) Shikimate <=> Shikimate 3-phosphate. ATP + Shikimate <=> ADP + Shikimate 3-phosphate (R02412, EC 2.7.1.71). Catalysed by shikimate kinase: aroL (HF650_05365), aroK (HF650_22000).
(6) Shikimate 3-phosphate <=> 5-O-(1-Carboxyvinyl)-3-phosphoshikimate. Phosphoenolpyruvate + Shikimate 3-phosphate <=> Orthophosphate + 5-O-(1-Carboxyvinyl)-3-phosphoshikimate (R03460, EC 2.5.1.19). Catalysed by 3-phosphoshikimate 1-carboxyvinyltransferase: aroA (HF650_08535).
(7) 5-O-(1-Carboxyvinyl)-3-phosphoshikimate <=> Chorismate. 5-O-(1-Carboxyvinyl)-3-phosphoshikimate <=> Chorismate + Orthophosphate (R01714, EC 4.2.3.5). Catalysed by chorismate synthase: aroC (HF650_16395).

## Pyridoxal phosphate biosynthesis, erythrose-4P => pyridoxal-P (module M00124, complete in this genome)
(1) D-Erythrose 4-phosphate <=> 4-Phospho-D-erythronate. D-Erythrose 4-phosphate + NAD+ + H2O <=> 4-Phospho-D-erythronate + NADH + H+ (R01825, EC 1.2.1.72). Catalysed by D-erythrose 4-phosphate dehydrogenase: epd (HF650_20020).
(2) 4-Phospho-D-erythronate <=> 2-Oxo-3-hydroxy-4-phosphobutanoate. 4-Phospho-D-erythronate + NAD+ <=> 2-Oxo-3-hydroxy-4-phosphobutanoate + NADH + H+ (R04210, EC 1.1.1.290). Catalysed by erythronate-4-phosphate dehydrogenase: pdxB (HF650_16350).
(3) 2-Oxo-3-hydroxy-4-phosphobutanoate <=> O-Phospho-4-hydroxy-L-threonine. O-Phospho-4-hydroxy-L-threonine + 2-Oxoglutarate <=> 2-Oxo-3-hydroxy-4-phosphobutanoate + L-Glutamate (R05085, EC 2.6.1.52). Catalysed by phosphoserine aminotransferase: serC (HF650_08530).
(4) O-Phospho-4-hydroxy-L-threonine <=> 2-Amino-3-oxo-4-phosphonooxybutyrate. O-Phospho-4-hydroxy-L-threonine + NAD+ <=> 2-Amino-3-oxo-4-phosphonooxybutyrate + NADH + H+ (R05681, EC 1.1.1.262). Catalysed by 4-hydroxythreonine-4-phosphate dehydrogenase: pdxA (HF650_04050).
(5) 2-Amino-3-oxo-4-phosphonooxybutyrate <=> 3-Amino-2-oxopropyl phosphate. 2-Amino-3-oxo-4-phosphonooxybutyrate <=> 3-Amino-2-oxopropyl phosphate + CO2 (R07406, EC 1.1.1.262). Catalysed by 4-hydroxythreonine-4-phosphate dehydrogenase: pdxA.
(6) 3-Amino-2-oxopropyl phosphate <=> Pyridoxine phosphate. 3-Amino-2-oxopropyl phosphate + 1-Deoxy-D-xylulose 5-phosphate <=> Pyridoxine phosphate + Orthophosphate + 2 H2O (R05838, EC 2.6.99.2). Catalysed by pyridoxine 5-phosphate synthase: pdxJ (HF650_17775).
(7) Pyridoxine phosphate <=> Pyridoxal phosphate. Pyridoxine phosphate + Oxygen <=> Hydrogen peroxide + Pyridoxal phosphate (R00278, EC 1.4.3.5). Catalysed by pyridoxamine 5'-phosphate oxidase: pdxH (HF650_10595).

## UDP-MurNAc biosynthesis, Fru-6P => UDP-MurNAc (module M00995, complete in this genome)
(1) D-Fructose 6-phosphate <=> D-Glucosamine 6-phosphate. L-Glutamine + D-Fructose 6-phosphate <=> L-Glutamate + D-Glucosamine 6-phosphate (R00768, EC 2.6.1.16). Catalysed by glutamine---fructose-6-phosphate transaminase (isomerizing): glmS (HF650_24215).
(2) D-Glucosamine 6-phosphate <=> alpha-D-Glucosamine 1-phosphate. alpha-D-Glucosamine 1-phosphate <=> D-Glucosamine 6-phosphate (R02060, EC 5.4.2.10). Catalysed by phosphoglucosamine mutase: glmM (HF650_21135).
(3) alpha-D-Glucosamine 1-phosphate <=> N-Acetyl-alpha-D-glucosamine 1-phosphate. Acetyl-CoA + alpha-D-Glucosamine 1-phosphate <=> CoA + N-Acetyl-alpha-D-glucosamine 1-phosphate (R05332, EC 2.3.1.157). Catalysed by bifunctional UDP-N-acetylglucosamine pyrophosphorylase / glucosamine-1-phosphate N-acetyltransferase: glmU (HF650_24210).
(4) N-Acetyl-alpha-D-glucosamine 1-phosphate <=> UDP-N-acetyl-alpha-D-glucosamine. UTP + N-Acetyl-alpha-D-glucosamine 1-phosphate <=> Diphosphate + UDP-N-acetyl-alpha-D-glucosamine (R00416, EC 2.7.7.23). Catalysed by bifunctional UDP-N-acetylglucosamine pyrophosphorylase / glucosamine-1-phosphate N-acetyltransferase: glmU.
(5) UDP-N-acetyl-alpha-D-glucosamine <=> UDP-N-acetyl-3-(1-carboxyvinyl)-D-glucosamine. Phosphoenolpyruvate + UDP-N-acetyl-alpha-D-glucosamine <=> UDP-N-acetyl-3-(1-carboxyvinyl)-D-glucosamine + Orthophosphate (R00660, EC 2.5.1.7). Catalysed by UDP-N-acetylglucosamine 1-carboxyvinyltransferase: murA (HF650_21200).
(6) UDP-N-acetyl-3-(1-carboxyvinyl)-D-glucosamine <=> UDP-N-acetylmuramate. UDP-N-acetylmuramate + NAD+ <=> UDP-N-acetyl-3-(1-carboxyvinyl)-D-glucosamine + NADH + H+ (R03191, EC 1.3.1.98). Catalysed by UDP-N-acetylmuramate dehydrogenase: murB (HF650_23110). Alternatively: UDP-N-acetylmuramate + NADP+ <=> UDP-N-acetyl-3-(1-carboxyvinyl)-D-glucosamine + NADPH + H+ (R03192, EC 1.3.1.98). Catalysed by UDP-N-acetylmuramate dehydrogenase: murB.

## Tryptophan biosynthesis, chorismate => tryptophan (module M00023, complete in this genome)
(1) Chorismate <=> Anthranilate. Chorismate + Ammonia <=> Anthranilate + Pyruvate + H2O (R00985, EC 4.1.3.27). Catalysed by anthranilate synthase component I: HF650_12240; anthranilate synthase/phosphoribosyltransferase: trpD (HF650_12245). Alternatively: Chorismate + L-Glutamine <=> Anthranilate + Pyruvate + L-Glutamate (R00986, EC 4.1.3.27). Catalysed by anthranilate synthase component I: HF650_12240; anthranilate synthase/phosphoribosyltransferase: trpD.
(2) Anthranilate <=> N-(5-Phospho-D-ribosyl)anthranilate. N-(5-Phospho-D-ribosyl)anthranilate + Diphosphate <=> Anthranilate + 5-Phospho-alpha-D-ribose 1-diphosphate (R01073, EC 2.4.2.18). Catalysed by anthranilate synthase/phosphoribosyltransferase: trpD.
(3) N-(5-Phospho-D-ribosyl)anthranilate <=> 1-(2-Carboxyphenylamino)-1-deoxy-D-ribulose 5-phosphate (R03509, EC 5.3.1.24). Catalysed by indole-3-glycerol phosphate synthase / phosphoribosylanthranilate isomerase: trpCF (HF650_12250).
(4) 1-(2-Carboxyphenylamino)-1-deoxy-D-ribulose 5-phosphate <=> Indoleglycerol phosphate. 1-(2-Carboxyphenylamino)-1-deoxy-D-ribulose 5-phosphate <=> Indoleglycerol phosphate + CO2 + H2O (R03508, EC 4.1.1.48). Catalysed by indole-3-glycerol phosphate synthase / phosphoribosylanthranilate isomerase: trpCF.
(5) Indoleglycerol phosphate <=> L-Tryptophan. L-Serine + Indoleglycerol phosphate <=> L-Tryptophan + D-Glyceraldehyde 3-phosphate + H2O (R02722, EC 4.2.1.20). Catalysed by tryptophan synthase alpha chain: trpA (HF650_12260); tryptophan synthase beta chain: trpB (HF650_12255).

## De novo pyrimidine biosynthesis, glutamine (+ PRPP) => UMP (module M00051, complete in this genome)
(1) L-Glutamine <=> Carbamoyl phosphate. 2 ATP + L-Glutamine + HCO3- + H2O <=> 2 ADP + Orthophosphate + L-Glutamate + Carbamoyl phosphate (R00575, EC 6.3.5.5). Catalysed by carbamoyl-phosphate synthase large subunit: carB (HF650_04010); carbamoyl-phosphate synthase small subunit: carA (HF650_04005).
(2) Carbamoyl phosphate <=> N-Carbamoyl-L-aspartate. Carbamoyl phosphate + L-Aspartate <=> Orthophosphate + N-Carbamoyl-L-aspartate (R01397, EC 2.1.3.2). Catalysed by aspartate carbamoyltransferase catalytic subunit: pyrB (HF650_03055); aspartate carbamoyltransferase regulatory subunit: pyrI (HF650_03050).
(3) N-Carbamoyl-L-aspartate <=> (S)-Dihydroorotate. (S)-Dihydroorotate + H2O <=> N-Carbamoyl-L-aspartate (R01993, EC 3.5.2.3). Catalysed by dihydroorotase: HF650_02995, pyrC (HF650_09210).
(4) (S)-Dihydroorotate <=> Orotate. (S)-Dihydroorotate + Quinone <=> Orotate + Hydroquinone (R01868, EC 1.3.5.2). Catalysed by dihydroorotate dehydrogenase: pyrD (HF650_08685).
(5) Orotate + 5-Phospho-alpha-D-ribose 1-diphosphate <=> Orotidine 5'-phosphate. Orotidine 5'-phosphate + Diphosphate <=> Orotate + 5-Phospho-alpha-D-ribose 1-diphosphate (R01870, EC 2.4.2.10). Catalysed by orotate phosphoribosyltransferase: pyrE (HF650_00555).
(6) Orotidine 5'-phosphate <=> UMP. Orotidine 5'-phosphate <=> UMP + CO2 (R00965, EC 4.1.1.23). Catalysed by orotidine-5'-phosphate decarboxylase: pyrF (HF650_12160).

## Glyoxylate cycle (module M00012, complete in this genome)
(1) Acetyl-CoA + Oxaloacetate <=> Citrate. Reaction R00351 (HF650_07305), as in step 1 of module M00009.
(2) Citrate <=> cis-Aconitate. Reaction R01325 (acnA, acnB), as in step 2 of module M00009.
(3) cis-Aconitate <=> Isocitrate. Reaction R01900 (acnA, acnB), as in step 2 of module M00009.
(4) Isocitrate <=> Glyoxylate. Isocitrate <=> Succinate + Glyoxylate (R00479, EC 4.1.3.1). Catalysed by isocitrate/methylisocitrate lyase: aceA (HF650_22900).
(5) Acetyl-CoA + Glyoxylate <=> (S)-Malate. (S)-Malate + CoA <=> Acetyl-CoA + H2O + Glyoxylate (R00472, EC 2.3.3.9). Catalysed by malate synthase: aceB (HF650_22905).
(6) (S)-Malate <=> Oxaloacetate. Reaction R00342 (mdh), as in step 10 of module M00009.

## Lycopene biosynthesis, geranylgeranyl-PP => lycopene (module M00097, complete in this genome)
(1) Geranylgeranyl diphosphate <=> Prephytoene diphosphate. 2 Geranylgeranyl diphosphate <=> Diphosphate + Prephytoene diphosphate (R02065, EC 2.5.1.32). Catalysed by 15-cis-phytoene synthase: HF650_09545.
(2) Prephytoene diphosphate <=> 15-cis-Phytoene. Prephytoene diphosphate <=> Diphosphate + 15-cis-Phytoene (R04218, EC 2.5.1.32). Catalysed by 15-cis-phytoene synthase: HF650_09545.
(3) 15-cis-Phytoene <=> 15,9'-dicis-Phytofluene. Reaction R09653. No gene is listed for this step.
(4) 15,9'-dicis-Phytofluene <=> 9,15,9'-tricis-zeta-Carotene. Reaction R09654. No gene is listed for this step.
(5) 9,15,9'-tricis-zeta-Carotene <=> 9,9'-dicis-zeta-Carotene. Reaction R09655. No gene is listed for this step.
(6) 9,9'-dicis-zeta-Carotene <=> 7,9,9'-tricis-Neurosporene. Reaction R09656. No gene is listed for this step.
(7) 7,9,9'-tricis-Neurosporene <=> 7,9,7',9'-tetracis-Lycopene. Reaction R09658. No gene is listed for this step.
(8) 7,9,7',9'-tetracis-Lycopene <=> Lycopene. Reaction R07512. No gene is listed for this step.
(9) From the product of step 2: 15-cis-Phytoene <=> all-trans-Phytofluene. 15-cis-Phytoene + Acceptor <=> all-trans-Phytofluene + Reduced acceptor (R09692, EC 1.3.99.28, 1.3.99.29, 1.3.99.31). Catalysed by phytoene desaturase: HF650_09540.
(10) all-trans-Phytofluene <=> all-trans-zeta-Carotene. all-trans-Phytofluene + Acceptor <=> all-trans-zeta-Carotene + Reduced acceptor (R04787, EC 1.3.99.28, 1.3.99.29, 1.3.99.31). Catalysed by phytoene desaturase: HF650_09540.
(11) all-trans-zeta-Carotene <=> all-trans-Neurosporene. all-trans-zeta-Carotene + Reduced acceptor + Oxygen <=> all-trans-Neurosporene + 2 H2O + Acceptor (R04798, EC 1.3.99.26, 1.3.99.28, 1.3.99.31). Catalysed by phytoene desaturase: HF650_09540.
